Pathway: Degradation of aromatic compounds - Rathayibacter toxicus WAC3373
KEGG pathway rtc01220
Organism: Rathayibacter toxicus WAC3373 (Prokaryotes > Bacteria > Actinomycetota > Rathayibacter)
Derived from the reference map by orthology, which does not show that the pathway is active here.
Class: Pathway map

Microorganisms are known to be capable of degrading diverse chemical substances including man-made chemicals in the environment that are mostly aromatic compounds. This diagram illustrates combination patterns of reaction modules for biodegradation of aromatic compounds, consisting of three main types of ring dihydroxylation modules, followed by meta- or ortho-cleavage modules, together with an optional preprocessing module for converting methyl group to carboxyl group on the aromatic ring.

Reactions:
- 4-Hydroxy-2-oxopentanoate => Pyruvate + Acetaldehyde. Acetaldehyde + Pyruvate <=> 4-Hydroxy-2-oxopentanoate (R00750, EC 4.1.3.39). Catalysed by 4-hydroxy 2-oxovalerate aldolase: APU90_04220.
- trans-Cinnamate => cis-3-(3-Carboxyethenyl)-3,5-cyclohexadiene-1,2-diol. trans-Cinnamate + Oxygen + NADH + H+ <=> cis-3-(3-Carboxyethenyl)-3,5-cyclohexadiene-1,2-diol + NAD+ (R06783, EC 1.14.12.19). Catalysed by 3-phenylpropionate/trans-cinnamate dioxygenase ferredoxin component: APU90_10375.
- 4-Hydroxybenzoate => 3,4-Dihydroxybenzoate. 4-Hydroxybenzoate + Oxygen + NADPH + H+ <=> 3,4-Dihydroxybenzoate + NADP+ + H2O (R01298, EC 1.14.13.2). Catalysed by p-hydroxybenzoate 3-monooxygenase: APU90_05125.
- epsilon-Caprolactone => 6-Hydroxyhexanoic acid. epsilon-Caprolactone + H2O <=> 6-Hydroxyhexanoic acid (R03751, EC 3.1.1.17). Catalysed by gluconolactonase: APU90_05360.
- Phenylpropanoate => cis-3-(Carboxy-ethyl)-3,5-cyclo-hexadiene-1,2-diol. Phenylpropanoate + Oxygen + NADH + H+ <=> cis-3-(Carboxy-ethyl)-3,5-cyclo-hexadiene-1,2-diol + NAD+ (R06782, EC 1.14.12.19). Catalysed by 3-phenylpropionate/trans-cinnamate dioxygenase ferredoxin component: APU90_10375.
